A KEGG organism pathway
Organism: Bartonella sp. JB63 (Prokaryotes > Bacteria > Alphaproteobacteria > Bartonella)
Projected from a reference pathway through KEGG orthologs, so not all of it need apply to this organism.

Reactions:
  Chloroacetaldehyde => Chloroacetic acid. Chloroacetaldehyde + NAD+ + H2O <=> Chloroacetic acid + NADH + H+ (R05286, EC 1.2.1.3). Catalysed by aldehyde dehydrogenase (NAD+): BJB63x_000990.
  trans-3-Chloroallyl aldehyde => trans-3-Chloroacrylic acid. trans-3-Chloroallyl aldehyde + H2O <=> trans-3-Chloroacrylic acid + 2 H+ (R05237, EC 1.2.1.3). Catalysed by aldehyde dehydrogenase (NAD+): BJB63x_000990.
  cis-3-Chloroallyl aldehyde => cis-3-Chloroacrylic acid. cis-3-Chloroallyl aldehyde + H2O <=> cis-3-Chloroacrylic acid + 2 H+ (R05238, EC 1.2.1.3). Catalysed by aldehyde dehydrogenase (NAD+): BJB63x_000990.

This pathway is Chloroalkane and chloroalkene degradation - Bartonella sp. JB63.
KEGG pathway barj00625
Class: Metabolism > Xenobiotics biodegradation and metabolism
